folate polyglutamylation in an organism or community that the file does not name
Subsystem of Fischerella-sp-NIES-3754 (paromita98/RECONSTRUCTION-OF-GENOME-SCALE-METABOLIC-MODEL), a genome-scale metabolic model of an organism or community that the file does not name. It holds 7 reactions and 2 genes.

- ATP + L-Glutamate + Dihydropteroate -> Phosphate + H+ + ADP + Dihydrofolate in the cytosol. 7,8-dihydropteroate:L-glutamate ligase (ADP-forming) (EC 6.3.2.12), encoded by NZ_AP017305_1_3731078_3732403.
- ATP + L-Glutamate + Tetrahydrofolate -> Phosphate + H+ + ADP + THF-L-glutamate in the cytosol. Tetrahydrofolate:L-glutamate gamma-ligase (ADP-forming) (EC 6.3.2.17), no gene assigned.
- ATP + Formate + Tetrahydrofolate -> Phosphate + ADP + 10-Formyltetrahydrofolate in the cytosol. Formate:tetrahydrofolate ligase (ADP-forming) (EC 6.3.4.3), no gene assigned.
- ATP + L-Glutamate + 10-Formyltetrahydrofolate -> Phosphate + H+ + ADP + 10-Formyl-THF-L-glutamate in the cytosol. 10-Formyltetrahydrofolate:L-glutamate ligase (ADP-forming) (EC 6.3.2.12), encoded by NZ_AP017305_1_3731078_3732403.
- ATP + L-Glutamate + 10-Formyl-THF-L-glutamate -> Phosphate + H+ + ADP + 10-Formyl-THF-polyglutamate in the cytosol. 10-Formyltetrahydrofolyl L-glutamate:L-glutamate gamma-ligase (ADP-forming) (EC 6.3.2.17), no gene assigned.
- H2O + Glycine + 5-10-Methylenetetrahydrofolate <-> L-Serine + Tetrahydrofolate in the cytosol. 5,10-Methylenetetrahydrofolate:glycine hydroxymethyltransferase (EC 2.1.2.1), encoded by NZ_AP017305_1_3370246_3371526.
- L-Serine + H4MPT -> H2O + Glycine + 5,10-Methylenetetrahydromethanopterin in the cytosol. 5,10-methylenetetrahydromethanopterin:glycine hydroxymethyltransferase (EC 2.1.2.1), encoded by NZ_AP017305_1_3370246_3371526.